One subsystem of PJ (cumbof/muODE), a genome-scale metabolic model of an organism or community that the file does not name: 5 reactions and 4 genes.

1. Glycerone phosphate phosphohydrolase (alkaline optimum), EC 3.1.3.2, 3.1.3.1
   H2O + Glycerone-phosphate => Phosphate + Glycerone  (cytosol)
   Genes: CP102285_1_1365 or CP102285_1_2400 or CP102285_1_2928 or CP102285_1_465

2. thiamin monophosphate phosphohydrolase, EC 3.1.3.2, 3.1.3.1
   H2O + Thiamine phosphate => Phosphate + Thiamin  (cytosol)
   Genes: CP102285_1_1365 or CP102285_1_2400 or CP102285_1_2928 or CP102285_1_465

3. 4-Nitrophenyl phosphate phosphohydrolase, EC 3.1.3.2, 3.1.3.1
   H2O + 4-Nitrophenyl phosphate => Phosphate + PNP  (cytosol)
   Genes: CP102285_1_1365 or CP102285_1_2400 or CP102285_1_2928 or CP102285_1_465

4. 2-Amino-4-hydroxy-6-(erythro-1,2,3-trihydroxypropyl) dihydropteridine triphosphate phosphohydrolase (alkaline optimum), EC 3.1.3.2, 3.1.3.1
   3 H2O + 7,8-Dihydroneopterin 3'-triphosphate => 3 Phosphate + 2 H+ + Dihydroneopterin  (cytosol)
   Genes: CP102285_1_1365 or CP102285_1_2400 or CP102285_1_2928 or CP102285_1_465

5. alkaline phosphatase, EC 3.1.3.2, 3.1.3.1
   H2O + ethylphosphate => Phosphate + Ethanol  (cytosol)
   Genes: CP102285_1_1365 or CP102285_1_2400 or CP102285_1_2928 or CP102285_1_465

Genes: CP102285_1_1365, CP102285_1_2400, CP102285_1_2928, CP102285_1_465

Subsystem: diethylphosphate degradation